28135.5 (emmamglass/ProbioticsAndWomensHealth), a genome-scale metabolic model of Segatella oris: subsystems with one or two reactions
The model file names no subsystems; reactions are grouped by the subsystem or pathway that their identifiers have in BiGG, VMH, KEGG or MetaCyc, so a group may be only a fragment of its pathway.
Gene identifiers with a prefix, such as poc:NCTC13071_01897, appear to be sequence matches in KEGG and can belong to other species.

1. D-Arabinose-5-Phosphate Aldose-Ketose-Isomerase, EC 5.3.1.13
   D-Ribulose5-phosphate <-> D-Arabinose5-phosphate  (cytosol)
   Genes: poc:NCTC13071_01897
Subsystem: superpathway of (Kdo)2-lipid A biosynthesis

1. 3-Ketolactose Hydrolase, EC 3.2.1.23
   3-Ketolactose + H2O <-> beta-D-Glucose + 3-Keto-beta-D-galactose  (cytosol)
   Genes: alus:STSP2_02529 or poc:NCTC13071_02040 or psn:Pedsa_3402 or poc:NCTC13071_00828 or fls:GLV81_10835 or pgm:PGRAT_12305 or bth:BT_3293 or lrs:PX52LOC_03356 or poc:NCTC13071_00467
Subsystem: lactose degradation II

1. GDPmannose:dolichyl-phosphate O-beta-D-mannosyltransferase, EC 2.4.1.83
   Dolichyl phosphate + H+ + GDP-mannose <-> Dolichyl phosphate D-mannose + GDP  (cytosol)
   Genes: bvo:Pan97_49090 or pprt:ET464_05240 or mmq:MmarC5_1627 or poc:NCTC13071_00328
Subsystem: N-Glycan biosynthesis

1. Beta-D-Glucosyl-2-Coumarinate Glucohydrolase, EC 3.2.1.21
   beta-D-Glucosyl-2-coumarinate + H2O <-> 2-Coumarinate + beta-D-Glucose  (cytosol)
   Genes: poc:NCTC13071_01990 or poc:NCTC13071_00367 or lpk:LACPI_0678 or poc:NCTC13071_02130 or poc:NCTC13071_01994 or noa:BKM31_32915 or poc:NCTC13071_02129 or poc:NCTC13071_00723 or poc:NCTC13071_02000 or lxy:O159_27230
2. S-Adenosyl-L-Methionine:Caffeoyl-Coa 3-O-Methyltransferase, EC 2.1.1.104
   5-Hydroxyferuloyl-CoA + S-Adenosyl-L-methionine <-> Sinapoyl-CoA + S-Adenosyl-homocysteine + H+  (cytosol)
   Genes: poc:NCTC13071_00529
Subsystem: Phenylpropanoid biosynthesis

1. CTP:choline-phosphate cytidylyltransferase, EC 2.7.7.15
   2-Trimethylaminoethylphosphonate + CTP <-> CMP-2-trimethylaminoethylphosphonate + PPi + H+  (cytosol)
   Genes: poc:NCTC13071_00555
2. Phosphonoacetate phosphonohydrolase, EC 3.11.1.2
   Fosfonet + H2O -> Phosphate + Acetate + H+  (cytosol)
   Genes: smaz:LH19_15825
Subsystem: Phosphonate and phosphinate metabolism

1. FMNH2:NAD+ oxidoreductase, EC 1.5.1.-, 1.5.1.29, 1.5.1.39
   FMNH2 + NAD <-> FMN + NADH + H+  (cytosol)
   Genes: poc:NCTC13071_02248 or mpi:Mpet_2012
2. FMN reductase, EC 1.5.1.-, 1.5.1.29, 1.5.1.38
   NADPH + FMN + H+ <-> NADP + FMNH2  (cytosol)
   Genes: poc:NCTC13071_02248 or mpi:Mpet_2012
Subsystem: Butirosin and neomycin biosynthesis

1. Acrylamidase, EC 3.5.1.4
   Acrylamide + H2O -> Acrylate + NH3  (cytosol)
   Genes: lagg:B0E33_10030 or vei:Veis_0353
Subsystem: Styrene degradation

1. Indole Acetamide Hydrolase, EC 3.5.1.4
   Indole-3-acetamide + H2O -> Indoleacetate + NH3  (cytosol)
   Genes: lagg:B0E33_10030 or vei:Veis_0353
2. 2-Aminomuconate Aminohydrolase, EC 3.5.99.5
   o-Aminomuconate + H2O -> 4-Oxalocrotonate + NH3  (cytosol)
   Genes: ag:BAB03536
Subsystem: Tryptophan metabolism

1. Acylamide aminohydrolase, EC 3.5.1.4
   Benzamide + H2O -> Benzoate + NH3  (cytosol)
   Genes: lagg:B0E33_10030 or vei:Veis_0353
Subsystem: Aminobenzoate degradation

1. 4-Carboxymuconolactone carboxy-lyase, EC 4.1.1.44
   4-Carboxymuconolactone + H+ -> 3-oxoadipate-enol-lactone + CO2  (cytosol)
   Genes: vbc:C5Q97_18630 or pmz:HMPREF0659_A6420
Subsystem: Benzoate degradation

1. rxn07573, EC 1.1.1.-
   3-Oxostearoyl-CoA + NADPH + H+ <-> 3-Hydroxystearoyl-CoA + NADP  (cytosol)
   Genes: poc:NCTC13071_01069 or poc:NCTC13071_02106 or sald:FVA74_12590 or svc:STVA_45890
Subsystem: Biosynthesis of unsaturated fatty acids

1. Perillyl-alcohol:NAD+ oxidoreductase, EC 1.1.1.144
   Perillyl alcohol + NAD <-> Perillaldehyde + NADH + H+  (cytosol)
   Genes: ag:AAC25032
Subsystem: Limonene and pinene degradation

1. N-Acetyl-D-galactosaminyl-(N-acetylneuraminyl)-D-galactosyl-D- glucosylceramide N-acetylhexosaminohydrolase, EC 3.2.1.52
   GM2 + H2O <-> N-Acetyl-beta-D-galactosamine + GM3  (cytosol)
   Genes: mrub:DEO27_011505 or poc:NCTC13071_00898 or gdj:Gdia_1396 or poc:NCTC13071_00186 or stv:V470_10735 or poc:NCTC13071_00180
Subsystem: Glycosphingolipid biosynthesis - ganglio series

1. Udp-N-Acetyl-D-Glucosamine:Undecaprenyl-Phosphate N-Acetyl-D-Glucosamine Phosphotransferase, EC 2.7.8.33
   Undecaprenylphosphate + UDP-N-acetylglucosamine <-> Undecaprenyl diphospho N-acetyl-glucosamine + UMP  (cytosol)
   Genes: gur:Gura_3046 or poc:NCTC13071_00332 or dti:Desti_2538 or ffa:FFWV33_16615
Subsystem: enterobacterial common antigen biosynthesis

1. Reduced Ferredoxin:Acetylene Oxidoreductase (Atp-Hydrolysing), EC 1.18.6.1
   Ethyne + H2O + ATP + H+ + Reducedferredoxin <-> Ethylene + ADP + Phosphate + Oxidizedferredoxin  (cytosol)
   Genes: mvn:Mevan_1152
2. Formaldehyde dehydrogenase, EC 1.2.1.46
   Formaldehyde + H2O + NAD <-> NADH + Formate + 2 H+  (cytosol)
   Genes: malk:MalAC0309_0109
Subsystem: Chloroalkane and chloroalkene degradation

1. 3'-Phospho-5'-Adenylyl Sulfate 3'-Phosphohydrolase, EC 3.1.3.7
   H2O + 3-phosphoadenylylsulfate -> Phosphate + APS  (cytosol)
   Genes: poc:NCTC13071_02077
2. L-Homocysteine Hydrogen-Sulfide-Lyase (Deaminating; 2-Oxobutanoate-Forming), EC 4.4.1.2
   H2O + Homocysteine -> NH3 + H+ + 2-Oxobutyrate + H2S  (cytosol)
Subsystem: Sulfur metabolism

1. Glutathione: 15-HPETE oxidoreductase, EC 1.11.1.9
   15(S)-HPETE + 2 GSH -> Oxidized glutathione + 15(S)-HETE + H2O  (cytosol)
   Genes: bhf:C3V43_06810 or nde:NIDE1235 or poc:NCTC13071_00275
2. Glutathione: 5-HPETE oxidoreductase, EC 1.11.1.9
   5(S)-HPETE + 2 GSH -> 5-HETE + H2O + Oxidized glutathione  (cytosol)
   Genes: bhf:C3V43_06810 or nde:NIDE1235 or poc:NCTC13071_00275
Subsystem: Arachidonic acid metabolism

1. Dtdp-3-Amino-3,6-Dideoxy-Alpha-D-Galactopyranose:2-Oxoglutarate Aminotransferase, EC 2.6.1.90
   dTDP-3-amino-3,6-dideoxy-alpha-D-galactopyranose + 2-Oxoglutarate <-> TDP-3-keto-6-deoxy--alphaD-galactose + L-Glutamate  (cytosol)
   Genes: ag:AAS55722
Subsystem: dTDP-3-acetamido-alpha-D-fucose biosynthesis

1. Transketolase, Putative, EC 2.2.1.1
   D-fructose-6-phosphate + Glyceraldehyde3-phosphate <-> D-Xylulose5-phosphate + D-Erythrose4-phosphate  (cytosol)
   Genes: poc:NCTC13071_01634
2. Sedoheptulose 1,7-Bisphosphate D-Glyceraldehyde-3-Phosphate-Lyase, EC 4.1.2.-, 4.1.2.13
   Glycerone-phosphate + D-Erythrose4-phosphate <-> Sedoheptulose 1,7-bisphosphate  (cytosol)
   Genes: poc:NCTC13071_02388
Subsystem: Carbon fixation in photosynthetic organisms

1. N-cyclohexylformamide hydro-lyase, EC 4.2.1.103
   N-Cyclohexylformamide + H+ <-> Cyclohexyl isocyanide + H2O  (cytosol)
   Genes: rgl:CS053_12030
Subsystem: Caprolactam degradation

1. Cmp-3-Deoxy-D-Manno-Oct-2-Ulosonate:(Kdo)2-Lipid Iva 3-Deoxy-D-Manno-Oct-2-Ulosonate Transferase [(2->8) Glycosidic Bond-Forming], EC 2.4.99.14
   CMP-KDO + kdo2-lipid iva <-> Kdo3-lipid IVA + CMP + H+  (cytosol)
   Genes: poc:NCTC13071_02495 or hor:Hore_18890
Subsystem: Kdo transfer to lipid IVA III (Chlamydia)

1. 3-Fumarylpyruvate Fumarylhydrolase, EC 3.7.1.-, 3.7.1.20, 3.7.1.5
   3-Fumarylpyruvate + H2O -> Pyruvate + H+ + Fumarate  (cytosol)
   Genes: bfb:VU15_18020
2. 3,4-Dihydroxy-L-Phenylalanine:Oxygen 4,5-Oxidoreductase (Recyclizing), EC 1.13.11.-, 1.13.11.29
   L-Dopa + O2 -> 4-(L-Alanin-3-yl)-2-hydroxy-cis,cis-muconate 6-semialdehyde + H+  (cytosol)
   Genes: pje:CRM71_13070
Subsystem: Tyrosine metabolism

1. Mipp1, EC 3.1.3.80
   DPG + H2O <-> Phosphate + 2-Phospho-D-glycerate  (cytosol)
   Genes: fmo:C4N19_07540 or fpp:FPB0191_00112 or pep:AQ505_13810
Subsystem: Rapoport-Luebering glycolytic shunt

1. O3-Acetyl-L-serine acetate-lyase (adding hydrogen sulfide), EC 2.5.1.47
   O-Acetyl-L-serine + Selenide <-> Selenocysteine + Acetate  (cytosol)
   Genes: pfla:Pflav_073950 or poc:NCTC13071_00297
Subsystem: superpathway of seleno-compound metabolism

1. rxn04442, EC 5.3.1.-
   Kanosamine 6-phosphate <-> Aminofructose 6-phosphate  (cytosol)
   Genes: poc:NCTC13071_02356
2. 1-deoxy-1-imino-D-erythrose 4-phosphate synthase, EC 2.2.1.1
   ribose-5-phosphate + Aminofructose 6-phosphate <-> Iminoerythrose 4-phosphate + Sedoheptulose7-phosphate  (cytosol)
   Genes: poc:NCTC13071_01634
Subsystem: Biosynthesis of ansamycins

1. Propionate--Coa Ligase, EC 6.2.1.1, 6.2.1.17
   ATP + CoA + Propionate -> PPi + AMP + H+ + Propionyl-CoA  (cytosol)
   Genes: poc:NCTC13071_02536 or rch:RUM_09930
Subsystem: beta-alanine biosynthesis II

1. R09259
   3,5,7,9,11,13,15-Heptaoxo-hexadecanoyl-[acp] <-> 7,9,12-Octaketide intermediate 1  (cytosol)
   Genes: kphy:AOZ06_32105
Subsystem: Biosynthesis of type II polyketide backbone

1. 5-fluoromuconolactone lactonohydrolase, EC 3.1.1.45
   5-Fluoromuconolactone + H2O <-> F- + 2 H+ + Maleylacetate  (cytosol)
   Genes: bra:BRADO0895 or thc:TCCBUS3UF1_17280
2. 4-fluoromuconolactone lactonohydrolase, EC 3.1.1.45
   4-Fluoromuconolactone + H2O <-> 2 H+ + F- + Maleylacetate  (cytosol)
   Genes: bra:BRADO0895 or thc:TCCBUS3UF1_17280
Subsystem: Fluorobenzoate degradation

1. octanoyl-[acp]:protein N6-octanoyltransferase, EC 2.3.1.181
   Apoprotein + Octanoyl-ACP <-> Protein N6-(octanoyl)lysine + H+ + ACP  (cytosol)
   Genes: pgn:PGN_1131
Subsystem: Lipoic acid metabolism

1. 2',7-dihydroxy-4',5'-methylenedioxyisoflavone reductase, EC 1.3.1.45
   Vestitone + NADP <-> 2'-Hydroformononetin + NADPH + 2 H+  (cytosol)
   Genes: dov:DSCO28_71380
Subsystem: Isoflavonoid biosynthesis

1. Adenylyl-Molybdopterin:Molybdate Molybdate Transferase (Amp-Forming), EC 2.10.1.1
   Molybdate + 5'-O-{[({[(5aR,8R,9aR)-2-amino-4-oxo-6-sulfanyl-7-sulfido-3,5,5a,8,9a,10-hexahydro-4H-pyrano[3,2-g]pteridin-8-yl]methoxy}phosphinato)oxy]phosphinato}adenosine + H+ <-> Mo-molybdopterin + H2O + AMP  (cytosol)
   Genes: iva:Isova_2221 or aai:AARI_04680
Subsystem: molybdenum cofactor biosynthesis

1. Cephalosporin-C acetylhdrolase, EC 3.1.1.41
   Cephalosporin C + H2O <-> Deacetylcephalosporin C + Acetate + H+  (cytosol)
   Genes: poc:NCTC13071_01505
Subsystem: Penicillin and cephalosporin biosynthesis

1. L-Aspartate-4-Semialdehyde Hydro-Lyase (Adding Pyruvate And Cyclizing), EC 4.2.1.52
   Pyruvate + L-Aspartate4-semialdehyde -> Dihydrodipicolinate + 2 H2O + H+  (cytosol)
Subsystem: L-lysine biosynthesis I

1. rxn41427_c, EC 2.8.1.m
   2 Reduced-ferredoxins + 3 H+ + H2S + L-Aspartate4-semialdehyde <-> 2 Oxidized-ferredoxins + H2O + Homocysteine  (cytosol)
Subsystem: L-methionine biosynthesis IV (archaea)

1. RXN-9458.ce
   2 Fe2+ [extracellular] <-> 2 Fe2+ [cytosol]
Subsystem: iron reduction and absorption

1. SULFITE-REDUCTASE-FERREDOXIN-RXN, EC 1.8.7.1
   3 H2O + H2S + 6 Oxidized-ferredoxins <-> 6 H+ + Sulfite + 6 Reduced-ferredoxins  (cytosol)
Subsystem: assimilatory sulfate reduction II

1. nitrate transport in via nitrite antiport
   Nitrite [extracellular] + Nitrate [extracellular] <-> Nitrite [cytosol] + Nitrate [cytosol]
Subsystem: nitrate reduction I (denitrification)

1. Reduced Flavodoxin:Dinitrogen Oxidoreductase (Atp-Hydrolysing), EC 1.19.6.1
   H2O + ATP + 7 H+ + N2 + 6 Reduced-flavodoxins <-> ADP + Phosphate + 2 NH3 + 6 Oxidized-flavodoxins  (cytosol)
Subsystem: nitrogen fixation II (flavodoxin)